# Quorum sensing - Campylobacter jejuni subsp. jejuni 00-6200
KEGG pathway cjw02024
Organism: Campylobacter jejuni subsp. jejuni 00-6200 (Prokaryotes > Bacteria > Campylobacterota > Campylobacter)
Projected from a reference pathway through KEGG orthologs, so not all of it need apply to this organism.
Class: Cellular Processes > Cellular community - prokaryotes

## Interactions and regulation (reference wiring, genes placed by orthology)
  PJ18_05920 [luxS] is linked to R-THMF (relation type not given).

## Genes
  PJ18_05920: S-ribosylhomocysteinase [K07173; EC 4.4.1.21]
  PJ18_01675: anthranilate synthase subunit I [K01657; EC 4.1.3.27]
  PJ18_03540: phospho-2-dehydro-3-deoxyheptonate aldolase [K01626; EC 2.5.1.54]
  PJ18_03595: ABC transporter substrate-binding protein [K02055]
  PJ18_03615: ABC transporter permease [K02053]
  PJ18_03610: ABC transporter permease [K02054]
  PJ18_03620: ABC transporter ATP-binding protein [K02052]
  PJ18_05040: branched-chain amino acid ABC transporter substrate-binding protein [K01999]
  PJ18_05045: branched-chain amino acid ABC transporter substrate-binding protein [K01999]
  PJ18_05035: branched-chain amino acid ABC transporter permease [K01997]
  PJ18_05030: branched-chain amino acid ABC transporter permease [K01998]
  livG (PJ18_05025): leucine/isoleucine/valine transporter ATP-binding subunit [K01995]
  PJ18_05020: amino acid ABC transporter ATPase [K01996]
  PJ18_04925: GTP cyclohydrolase [K01497; EC 3.5.4.25]
  PJ18_08215: riboflavin deaminase [K11752; EC 3.5.4.26, 1.1.1.193]
  PJ18_01770: RND transporter [K18139]
  PJ18_04745: insertase [K03217]
  PJ18_02350: preprotein translocase subunit SecE [K03073]
  PJ18_00860: preprotein translocase subunit SecG [K03075]
  PJ18_08560: preprotein translocase subunit SecY [K03076]
  PJ18_05425: preprotein translocase subunit YajC [K03210]
  PJ18_04665: preprotein translocase subunit SecA [K03070; EC 7.4.2.8]
  PJ18_05960: cell division protein FtsY [K03110]
  PJ18_03505: signal recognition particle [K03106; EC 3.6.5.4]
